A KEGG organism pathway
Organism: Burkholderia sp. CCGE1001 (Prokaryotes > Bacteria > Betaproteobacteria > Burkholderia)
Projected from a reference pathway through KEGG orthologs, so not all of it need apply to this organism.

[Reaction sequence 1]
Step 1: Acetyl-[acyl-carrier protein] + Malonyl-[acyl-carrier protein] => Acetoacetyl-[acp]. Acetyl-[acyl-carrier protein] + Malonyl-[acyl-carrier protein] <=> Acetoacetyl-[acp] + CO2 + Acyl-carrier protein (R04355, EC 2.3.1.179, 2.3.1.41). Catalysed by 3-oxoacyl-[acyl-carrier-protein] synthase I: BC1001_2678, BC1001_2682; 3-oxoacyl-[acyl-carrier-protein] synthase II: BC1001_2545, BC1001_2679.
Step 2: Acetoacetyl-[acp] => (3R)-3-Hydroxybutanoyl-[acyl-carrier protein]. (3R)-3-Hydroxybutanoyl-[acyl-carrier protein] + NADP+ <=> Acetoacetyl-[acp] + NADPH + H+ (R04533, EC 1.1.1.100). Catalysed by 3-oxoacyl-[acyl-carrier protein] reductase: BC1001_0554, BC1001_0858, BC1001_1012, BC1001_1042, BC1001_1232, BC1001_1425, BC1001_1570, BC1001_2547, BC1001_2680, BC1001_3439, BC1001_4361, BC1001_4379.
Step 3: (3R)-3-Hydroxybutanoyl-[acyl-carrier protein] => But-2-enoyl-[acyl-carrier protein]. (3R)-3-Hydroxybutanoyl-[acyl-carrier protein] <=> But-2-enoyl-[acyl-carrier protein] + H2O (R04428, EC 4.2.1.59). Catalysed by 3-hydroxyacyl-[acyl-carrier-protein] dehydratase: BC1001_2153, BC1001_3442.
Step 4: But-2-enoyl-[acyl-carrier protein] => Butyryl-[acp]. Butyryl-[acp] + NAD+ <=> But-2-enoyl-[acyl-carrier protein] + NADH + H+ (R04429, EC 1.3.1.9). Catalysed by enoyl-[acyl-carrier protein] reductase / trans-2-enoyl-CoA reductase (NAD+): BC1001_1626.
Step 5: Butyryl-[acp] + Malonyl-[acyl-carrier protein] => 3-Oxohexanoyl-[acp]. Butyryl-[acp] + Malonyl-[acyl-carrier protein] <=> 3-Oxohexanoyl-[acp] + CO2 + Acyl-carrier protein (R04952, EC 2.3.1.179, 2.3.1.41). Catalysed by 3-oxoacyl-[acyl-carrier-protein] synthase I: BC1001_2678, BC1001_2682; 3-oxoacyl-[acyl-carrier-protein] synthase II: BC1001_2545, BC1001_2679.
Step 6: 3-Oxohexanoyl-[acp] => (3R)-3-Hydroxyhexanoyl-[acyl-carrier protein]. (3R)-3-Hydroxyhexanoyl-[acyl-carrier protein] + NADP+ <=> 3-Oxohexanoyl-[acp] + NADPH + H+ (R04953, EC 1.1.1.100). Catalysed by 3-oxoacyl-[acyl-carrier protein] reductase: BC1001_0554, BC1001_0858, BC1001_1012, BC1001_1042, BC1001_1232, BC1001_1425, BC1001_1570, BC1001_2547, BC1001_2680, BC1001_3439, BC1001_4361, BC1001_4379.
Step 7: (3R)-3-Hydroxyhexanoyl-[acyl-carrier protein] => trans-Hex-2-enoyl-[acp]. (3R)-3-Hydroxyhexanoyl-[acyl-carrier protein] <=> trans-Hex-2-enoyl-[acp] + H2O (R04954, EC 4.2.1.59). Catalysed by 3-hydroxyacyl-[acyl-carrier-protein] dehydratase: BC1001_2153, BC1001_3442.
Step 8: trans-Hex-2-enoyl-[acp] => Hexanoyl-[acp]. Hexanoyl-[acp] + NAD+ <=> trans-Hex-2-enoyl-[acp] + NADH + H+ (R04955, EC 1.3.1.9). Catalysed by enoyl-[acyl-carrier protein] reductase / trans-2-enoyl-CoA reductase (NAD+): BC1001_1626.
Step 9: Hexanoyl-[acp] + Malonyl-[acyl-carrier protein] => 3-Oxooctanoyl-[acp]. Hexanoyl-[acp] + Malonyl-[acyl-carrier protein] <=> 3-Oxooctanoyl-[acp] + CO2 + Acyl-carrier protein (R04957, EC 2.3.1.179, 2.3.1.41). Catalysed by 3-oxoacyl-[acyl-carrier-protein] synthase I: BC1001_2678, BC1001_2682; 3-oxoacyl-[acyl-carrier-protein] synthase II: BC1001_2545, BC1001_2679.
Step 10: 3-Oxooctanoyl-[acp] => (3R)-3-Hydroxyoctanoyl-[acyl-carrier protein]. (3R)-3-Hydroxyoctanoyl-[acyl-carrier protein] + NADP+ <=> 3-Oxooctanoyl-[acp] + NADPH + H+ (R04536, EC 1.1.1.100). Catalysed by 3-oxoacyl-[acyl-carrier protein] reductase: BC1001_0554, BC1001_0858, BC1001_1012, BC1001_1042, BC1001_1232, BC1001_1425, BC1001_1570, BC1001_2547, BC1001_2680, BC1001_3439, BC1001_4361, BC1001_4379.
Step 11: (3R)-3-Hydroxyoctanoyl-[acyl-carrier protein] => trans-Oct-2-enoyl-[acp]. (3R)-3-Hydroxyoctanoyl-[acyl-carrier protein] <=> trans-Oct-2-enoyl-[acp] + H2O (R04537, EC 4.2.1.59). Catalysed by 3-hydroxyacyl-[acyl-carrier-protein] dehydratase: BC1001_2153, BC1001_3442.
Step 12: trans-Oct-2-enoyl-[acp] => Octanoyl-[acp]. Octanoyl-[acp] + NAD+ <=> trans-Oct-2-enoyl-[acp] + NADH + H+ (R04958, EC 1.3.1.9). Catalysed by enoyl-[acyl-carrier protein] reductase / trans-2-enoyl-CoA reductase (NAD+): BC1001_1626.
Step 13: Octanoyl-[acp] + Malonyl-[acyl-carrier protein] => 3-Oxodecanoyl-[acp]. Octanoyl-[acp] + Malonyl-[acyl-carrier protein] <=> 3-Oxodecanoyl-[acp] + CO2 + Acyl-carrier protein (R04960, EC 2.3.1.179, 2.3.1.41). Catalysed by 3-oxoacyl-[acyl-carrier-protein] synthase I: BC1001_2678, BC1001_2682; 3-oxoacyl-[acyl-carrier-protein] synthase II: BC1001_2545, BC1001_2679.
Step 14: 3-Oxodecanoyl-[acp] => (3R)-3-Hydroxydecanoyl-[acyl-carrier protein]. (3R)-3-Hydroxydecanoyl-[acyl-carrier protein] + NADP+ <=> 3-Oxodecanoyl-[acp] + NADPH (R04534, EC 1.1.1.100). Catalysed by 3-oxoacyl-[acyl-carrier protein] reductase: BC1001_0554, BC1001_0858, BC1001_1012, BC1001_1042, BC1001_1232, BC1001_1425, BC1001_1570, BC1001_2547, BC1001_2680, BC1001_3439, BC1001_4361, BC1001_4379.
Step 15: (3R)-3-Hydroxydecanoyl-[acyl-carrier protein] => trans-Dec-2-enoyl-[acp]. (3R)-3-Hydroxydecanoyl-[acyl-carrier protein] <=> trans-Dec-2-enoyl-[acp] + H2O (R04535, EC 4.2.1.59). Catalysed by 3-hydroxyacyl-[acyl-carrier-protein] dehydratase: BC1001_2153, BC1001_3442.
Step 16: trans-Dec-2-enoyl-[acp] => Decanoyl-[acp]. Decanoyl-[acp] + NAD+ <=> trans-Dec-2-enoyl-[acp] + NADH + H+ (R04961, EC 1.3.1.9). Catalysed by enoyl-[acyl-carrier protein] reductase / trans-2-enoyl-CoA reductase (NAD+): BC1001_1626.
Step 17: Decanoyl-[acp] + Malonyl-[acyl-carrier protein] => 3-Oxododecanoyl-[acp]. Decanoyl-[acp] + Malonyl-[acyl-carrier protein] <=> 3-Oxododecanoyl-[acp] + CO2 + Acyl-carrier protein (R04963, EC 2.3.1.179, 2.3.1.41). Catalysed by 3-oxoacyl-[acyl-carrier-protein] synthase I: BC1001_2678, BC1001_2682; 3-oxoacyl-[acyl-carrier-protein] synthase II: BC1001_2545, BC1001_2679.
Step 18: 3-Oxododecanoyl-[acp] => (3R)-3-Hydroxydodecanoyl-[acyl-carrier protein]. (3R)-3-Hydroxydodecanoyl-[acyl-carrier protein] + NADP+ <=> 3-Oxododecanoyl-[acp] + NADPH + H+ (R04964, EC 1.1.1.100). Catalysed by 3-oxoacyl-[acyl-carrier protein] reductase: BC1001_0554, BC1001_0858, BC1001_1012, BC1001_1042, BC1001_1232, BC1001_1425, BC1001_1570, BC1001_2547, BC1001_2680, BC1001_3439, BC1001_4361, BC1001_4379.
Step 19: (3R)-3-Hydroxydodecanoyl-[acyl-carrier protein] => trans-Dodec-2-enoyl-[acp]. (3R)-3-Hydroxydodecanoyl-[acyl-carrier protein] <=> trans-Dodec-2-enoyl-[acp] + H2O (R04965, EC 4.2.1.59). Catalysed by 3-hydroxyacyl-[acyl-carrier-protein] dehydratase: BC1001_2153, BC1001_3442.
Step 20: trans-Dodec-2-enoyl-[acp] => Dodecanoyl-[acyl-carrier protein]. Dodecanoyl-[acyl-carrier protein] + NAD+ <=> trans-Dodec-2-enoyl-[acp] + NADH + H+ (R04724, EC 1.3.1.9). Catalysed by enoyl-[acyl-carrier protein] reductase / trans-2-enoyl-CoA reductase (NAD+): BC1001_1626.
Step 21: Dodecanoyl-[acyl-carrier protein] + Malonyl-[acyl-carrier protein] => 3-Oxotetradecanoyl-[acp]. Dodecanoyl-[acyl-carrier protein] + Malonyl-[acyl-carrier protein] <=> 3-Oxotetradecanoyl-[acp] + CO2 + Acyl-carrier protein (R04726, EC 2.3.1.179, 2.3.1.41). Catalysed by 3-oxoacyl-[acyl-carrier-protein] synthase I: BC1001_2678, BC1001_2682; 3-oxoacyl-[acyl-carrier-protein] synthase II: BC1001_2545, BC1001_2679.
Step 22: 3-Oxotetradecanoyl-[acp] => (3R)-3-Hydroxytetradecanoyl-[acyl-carrier protein]. (3R)-3-Hydroxytetradecanoyl-[acyl-carrier protein] + NADP+ <=> 3-Oxotetradecanoyl-[acp] + NADPH + H+ (R04566, EC 1.1.1.100). Catalysed by 3-oxoacyl-[acyl-carrier protein] reductase: BC1001_0554, BC1001_0858, BC1001_1012, BC1001_1042, BC1001_1232, BC1001_1425, BC1001_1570, BC1001_2547, BC1001_2680, BC1001_3439, BC1001_4361, BC1001_4379.
Step 23: (3R)-3-Hydroxytetradecanoyl-[acyl-carrier protein] => trans-Tetradec-2-enoyl-[acp]. (3R)-3-Hydroxytetradecanoyl-[acyl-carrier protein] <=> trans-Tetradec-2-enoyl-[acp] + H2O (R04568, EC 4.2.1.59). Catalysed by 3-hydroxyacyl-[acyl-carrier-protein] dehydratase: BC1001_2153, BC1001_3442.
Step 24: trans-Tetradec-2-enoyl-[acp] => Tetradecanoyl-[acp]. Tetradecanoyl-[acp] + NAD+ <=> trans-Tetradec-2-enoyl-[acp] + NADH + H+ (R04966, EC 1.3.1.9). Catalysed by enoyl-[acyl-carrier protein] reductase / trans-2-enoyl-CoA reductase (NAD+): BC1001_1626.
Step 25: Tetradecanoyl-[acp] + Malonyl-[acyl-carrier protein] => 3-Oxohexadecanoyl-[acp]. Tetradecanoyl-[acp] + Malonyl-[acyl-carrier protein] <=> 3-Oxohexadecanoyl-[acp] + CO2 + Acyl-carrier protein (R04968, EC 2.3.1.179, 2.3.1.41). Catalysed by 3-oxoacyl-[acyl-carrier-protein] synthase I: BC1001_2678, BC1001_2682; 3-oxoacyl-[acyl-carrier-protein] synthase II: BC1001_2545, BC1001_2679.
Step 26: 3-Oxohexadecanoyl-[acp] => (3R)-3-Hydroxypalmitoyl-[acyl-carrier protein]. (3R)-3-Hydroxypalmitoyl-[acyl-carrier protein] + NADP+ <=> 3-Oxohexadecanoyl-[acp] + NADPH + H+ (R04543, EC 1.1.1.100). Catalysed by 3-oxoacyl-[acyl-carrier protein] reductase: BC1001_0554, BC1001_0858, BC1001_1012, BC1001_1042, BC1001_1232, BC1001_1425, BC1001_1570, BC1001_2547, BC1001_2680, BC1001_3439, BC1001_4361, BC1001_4379.
Step 27: (3R)-3-Hydroxypalmitoyl-[acyl-carrier protein] => trans-Hexadec-2-enoyl-[acp]. (3R)-3-Hydroxypalmitoyl-[acyl-carrier protein] <=> trans-Hexadec-2-enoyl-[acp] + H2O (R04544, EC 4.2.1.59). Catalysed by 3-hydroxyacyl-[acyl-carrier-protein] dehydratase: BC1001_2153, BC1001_3442.
Step 28: trans-Hexadec-2-enoyl-[acp] => Hexadecanoyl-[acp]. Hexadecanoyl-[acp] + NAD+ <=> trans-Hexadec-2-enoyl-[acp] + NADH + H+ (R04969, EC 1.3.1.9). Catalysed by enoyl-[acyl-carrier protein] reductase / trans-2-enoyl-CoA reductase (NAD+): BC1001_1626.

[Reaction sequence 2]
Step 1: Palmitoyl-CoA => trans-Hexadec-2-enoyl-CoA. Palmitoyl-CoA + FAD <=> trans-Hexadec-2-enoyl-CoA + FADH2 (R01279, EC 1.3.8.7, 1.3.99.-). Catalysed by acyl-CoA dehydrogenase: BC1001_1108, BC1001_1918; acyl-CoA dehydrogenase: BC1001_1426.
Step 2: trans-Hexadec-2-enoyl-CoA <=> (S)-3-Hydroxyhexadecanoyl-CoA. (S)-3-Hydroxyhexadecanoyl-CoA <=> trans-Hexadec-2-enoyl-CoA + H2O (R04738, EC 4.2.1.17). Catalysed by enoyl-CoA hydratase: BC1001_3124.
Step 3: (S)-3-Hydroxyhexadecanoyl-CoA <=> 3-Oxopalmitoyl-CoA. (S)-3-Hydroxyhexadecanoyl-CoA + NAD+ <=> 3-Oxopalmitoyl-CoA + NADH + H+ (R04737, EC 1.1.1.35). Catalysed by 3-hydroxyacyl-CoA dehydrogenase: BC1001_0376, BC1001_1687, BC1001_2403, BC1001_5941.
Step 4: 3-Oxopalmitoyl-CoA <=> Tetradecanoyl-CoA + Acetyl-CoA. Tetradecanoyl-CoA + Acetyl-CoA <=> CoA + 3-Oxopalmitoyl-CoA (R03991, EC 2.3.1.16). Catalysed by acetyl-CoA acyltransferase: BC1001_1686, BC1001_0377, BC1001_1322.
Step 5: Tetradecanoyl-CoA => trans-Tetradec-2-enoyl-CoA. Tetradecanoyl-CoA + FAD <=> trans-Tetradec-2-enoyl-CoA + FADH2 (R03990, EC 1.3.8.7, 1.3.99.-). Catalysed by acyl-CoA dehydrogenase: BC1001_1108, BC1001_1918; acyl-CoA dehydrogenase: BC1001_1426.
Step 6: trans-Tetradec-2-enoyl-CoA <=> (S)-3-Hydroxytetradecanoyl-CoA. (S)-3-Hydroxytetradecanoyl-CoA <=> trans-Tetradec-2-enoyl-CoA + H2O (R04740, EC 4.2.1.17). Catalysed by enoyl-CoA hydratase: BC1001_3124.
Step 7: (S)-3-Hydroxytetradecanoyl-CoA <=> 3-Oxotetradecanoyl-CoA. (S)-3-Hydroxytetradecanoyl-CoA + NAD+ <=> 3-Oxotetradecanoyl-CoA + NADH (R04739, EC 1.1.1.35). Catalysed by 3-hydroxyacyl-CoA dehydrogenase: BC1001_0376, BC1001_1687, BC1001_2403, BC1001_5941.
Step 8: 3-Oxotetradecanoyl-CoA <=> Lauroyl-CoA + Acetyl-CoA. Lauroyl-CoA + Acetyl-CoA <=> CoA + 3-Oxotetradecanoyl-CoA (R03858, EC 2.3.1.16). Catalysed by acetyl-CoA acyltransferase: BC1001_1686, BC1001_0377, BC1001_1322.
Step 9: Lauroyl-CoA => 2-trans-Dodecenoyl-CoA. Lauroyl-CoA + FAD <=> 2-trans-Dodecenoyl-CoA + FADH2 (R03857, EC 1.3.8.7, 1.3.99.-). Catalysed by acyl-CoA dehydrogenase: BC1001_1108, BC1001_1918; acyl-CoA dehydrogenase: BC1001_1426.
Step 10: 2-trans-Dodecenoyl-CoA <=> (S)-3-Hydroxydodecanoyl-CoA. (S)-3-Hydroxydodecanoyl-CoA <=> 2-trans-Dodecenoyl-CoA + H2O (R04170, EC 4.2.1.17). Catalysed by enoyl-CoA hydratase: BC1001_3124.
Step 11: (S)-3-Hydroxydodecanoyl-CoA <=> 3-Oxododecanoyl-CoA. (S)-3-Hydroxydodecanoyl-CoA + NAD+ <=> 3-Oxododecanoyl-CoA + NADH + H+ (R04741, EC 1.1.1.35). Catalysed by 3-hydroxyacyl-CoA dehydrogenase: BC1001_0376, BC1001_1687, BC1001_2403, BC1001_5941.
Step 12: 3-Oxododecanoyl-CoA <=> Decanoyl-CoA + Acetyl-CoA. Decanoyl-CoA + Acetyl-CoA <=> CoA + 3-Oxododecanoyl-CoA (R04742, EC 2.3.1.16). Catalysed by acetyl-CoA acyltransferase: BC1001_1686, BC1001_0377, BC1001_1322.
Step 13: Decanoyl-CoA => trans-Dec-2-enoyl-CoA. Decanoyl-CoA + FAD <=> trans-Dec-2-enoyl-CoA + FADH2 (R04754, EC 1.3.8.7, 1.3.99.-). Catalysed by acyl-CoA dehydrogenase: BC1001_1108, BC1001_1918; acyl-CoA dehydrogenase: BC1001_1426.
Step 14: trans-Dec-2-enoyl-CoA <=> (S)-Hydroxydecanoyl-CoA. (S)-Hydroxydecanoyl-CoA <=> trans-Dec-2-enoyl-CoA + H2O (R04744, EC 4.2.1.17). Catalysed by enoyl-CoA hydratase: BC1001_3124.
Step 15: (S)-Hydroxydecanoyl-CoA <=> 3-Oxodecanoyl-CoA. (S)-Hydroxydecanoyl-CoA + NAD+ <=> 3-Oxodecanoyl-CoA + NADH + H+ (R04743, EC 1.1.1.35). Catalysed by 3-hydroxyacyl-CoA dehydrogenase: BC1001_0376, BC1001_1687, BC1001_2403, BC1001_5941.
Step 16: 3-Oxodecanoyl-CoA <=> Octanoyl-CoA + Acetyl-CoA. Octanoyl-CoA + Acetyl-CoA <=> CoA + 3-Oxodecanoyl-CoA (R03778, EC 2.3.1.16). Catalysed by acetyl-CoA acyltransferase: BC1001_1686, BC1001_0377, BC1001_1322.
Step 17: Octanoyl-CoA => trans-Oct-2-enoyl-CoA. Octanoyl-CoA + FAD <=> trans-Oct-2-enoyl-CoA + FADH2 (R03777, EC 1.3.8.7, 1.3.99.-). Catalysed by acyl-CoA dehydrogenase: BC1001_1108, BC1001_1918; acyl-CoA dehydrogenase: BC1001_1426.
Step 18: trans-Oct-2-enoyl-CoA <=> (S)-3-Hydroxyoctanoyl-CoA. (S)-3-Hydroxyoctanoyl-CoA <=> trans-Oct-2-enoyl-CoA + H2O (R04746, EC 4.2.1.17). Catalysed by enoyl-CoA hydratase: BC1001_3124.
Step 19: (S)-3-Hydroxyoctanoyl-CoA <=> 3-Oxooctanoyl-CoA. (S)-3-Hydroxyoctanoyl-CoA + NAD+ <=> 3-Oxooctanoyl-CoA + NADH + H+ (R04745, EC 1.1.1.35). Catalysed by 3-hydroxyacyl-CoA dehydrogenase: BC1001_0376, BC1001_1687, BC1001_2403, BC1001_5941.
Step 20: 3-Oxooctanoyl-CoA <=> Hexanoyl-CoA + Acetyl-CoA. Hexanoyl-CoA + Acetyl-CoA <=> CoA + 3-Oxooctanoyl-CoA (R04747, EC 2.3.1.16). Catalysed by acetyl-CoA acyltransferase: BC1001_1686, BC1001_0377, BC1001_1322.
Step 21: Hexanoyl-CoA => trans-Hex-2-enoyl-CoA. Hexanoyl-CoA + FAD <=> trans-Hex-2-enoyl-CoA + FADH2 (R04751, EC 1.3.8.1, 1.3.8.7, 1.3.99.-). Catalysed by butyryl-CoA dehydrogenase: BC1001_0189; acyl-CoA dehydrogenase: BC1001_1108, BC1001_1918; acyl-CoA dehydrogenase: BC1001_1426.
Step 22: trans-Hex-2-enoyl-CoA <=> (S)-Hydroxyhexanoyl-CoA. (S)-Hydroxyhexanoyl-CoA <=> trans-Hex-2-enoyl-CoA + H2O (R04749, EC 4.2.1.17). Catalysed by enoyl-CoA hydratase: BC1001_3124.
Step 23: (S)-Hydroxyhexanoyl-CoA <=> 3-Oxohexanoyl-CoA. (S)-Hydroxyhexanoyl-CoA + NAD+ <=> 3-Oxohexanoyl-CoA + NADH + H+ (R04748, EC 1.1.1.35). Catalysed by 3-hydroxyacyl-CoA dehydrogenase: BC1001_0376, BC1001_1687, BC1001_2403, BC1001_5941.
Step 24: 3-Oxohexanoyl-CoA <=> Butanoyl-CoA + Acetyl-CoA. Acetyl-CoA + Butanoyl-CoA <=> CoA + 3-Oxohexanoyl-CoA (R01177, EC 2.3.1.16, 2.3.1.9). Catalysed by acetyl-CoA C-acetyltransferase: BC1001_0191, BC1001_1423, BC1001_1686, BC1001_1741, BC1001_1791; acetyl-CoA acyltransferase: BC1001_1686, BC1001_0377, BC1001_1322.
Step 25: Butanoyl-CoA <=> Crotonoyl-CoA. Butanoyl-CoA + FAD <=> FADH2 + Crotonoyl-CoA (R01175, EC 1.3.8.1, 1.3.8.7, 1.3.99.-). Catalysed by butyryl-CoA dehydrogenase: BC1001_0189; acyl-CoA dehydrogenase: BC1001_1108, BC1001_1918; acyl-CoA dehydrogenase: BC1001_1426.
Step 26: Crotonoyl-CoA <=> (S)-3-Hydroxybutanoyl-CoA. (S)-3-Hydroxybutanoyl-CoA <=> Crotonoyl-CoA + H2O (R03026, EC 4.2.1.17). Catalysed by enoyl-CoA hydratase: BC1001_3124.
Step 27: (S)-3-Hydroxybutanoyl-CoA <=> Acetoacetyl-CoA. (S)-3-Hydroxybutanoyl-CoA + NAD+ <=> Acetoacetyl-CoA + NADH + H+ (R01975, EC 1.1.1.35). Catalysed by 3-hydroxyacyl-CoA dehydrogenase: BC1001_0376, BC1001_1687, BC1001_2403, BC1001_5941.
Step 28: Acetoacetyl-CoA <=> Acetyl-CoA. 2 Acetyl-CoA <=> CoA + Acetoacetyl-CoA (R00238, EC 2.3.1.16, 2.3.1.9). Catalysed by acetyl-CoA C-acetyltransferase: BC1001_0191, BC1001_1423, BC1001_1686, BC1001_1741, BC1001_1791; acetyl-CoA acyltransferase: BC1001_1686, BC1001_0377, BC1001_1322.

[Reaction sequence 3 (genes listed for only part of it)]
Step 1: Acetyl-CoA => Malonyl-CoA. ATP + Acetyl-CoA + HCO3- <=> ADP + Orthophosphate + Malonyl-CoA (R00742, EC 6.4.1.2). Catalysed by acetyl-CoA carboxylase, biotin carboxylase subunit: BC1001_3066; acetyl-CoA carboxylase carboxyl transferase subunit alpha: BC1001_2222; acetyl-CoA carboxylase carboxyl transferase subunit beta: BC1001_4907; acetyl-CoA carboxylase biotin carboxyl carrier protein: BC1001_3065.
Step 2: Malonyl-CoA => Malonyl-[acyl-carrier protein]. Malonyl-CoA + Acyl-carrier protein <=> CoA + Malonyl-[acyl-carrier protein] (R01626, EC 2.3.1.39). Catalysed by [acyl-carrier-protein] S-malonyltransferase: BC1001_2548.
Step 3: From the substrate of step 1: Acetyl-CoA => Acetyl-[acyl-carrier protein]. Reaction R01624. No gene is listed for this step.
Step 4: Acetyl-[acyl-carrier protein] + Malonyl-[acyl-carrier protein] => Acetoacetyl-[acp]. Reaction R04355 (BC1001_2678, BC1001_2682, BC1001_2545, BC1001_2679), as in step 1 of reaction sequence 1.
Alternative to steps 3-4: Acetyl-CoA + Malonyl-[acyl-carrier protein] => Acetoacetyl-[acp]. Acetyl-CoA + Malonyl-[acyl-carrier protein] <=> Acetoacetyl-[acp] + CoA + CO2 (R10707, EC 2.3.1.180). Catalysed by 3-oxoacyl-[acyl-carrier-protein] synthase III: BC1001_2549.

[Further reactions]
Hexadecanoic acid => Palmitoyl-CoA. ATP + Hexadecanoic acid + CoA <=> AMP + Palmitoyl-CoA + Diphosphate (R01280, EC 6.2.1.3). Catalysed by long-chain-fatty-acid---CoA ligase: BC1001_1314, BC1001_1422, BC1001_2860, BC1001_3121.
Hexadecanoyl-[acp] => 3-Oxostearoyl-[acp]. Hexadecanoyl-[acp] + Malonyl-[acyl-carrier protein] <=> 3-Oxostearoyl-[acp] + Acyl-carrier protein + CO2 (R07762, EC 2.3.1.179, 2.3.1.41). Catalysed by 3-oxoacyl-[acyl-carrier-protein] synthase I: BC1001_2678, BC1001_2682; 3-oxoacyl-[acyl-carrier-protein] synthase II: BC1001_2545, BC1001_2679.
3-Oxostearoyl-[acp] => (3R)-3-Hydroxyoctadecanoyl-[acyl-carrier protein]. 3-Oxostearoyl-[acp] + NADPH + H+ <=> (3R)-3-Hydroxyoctadecanoyl-[acyl-carrier protein] + NADP+ (R07763, EC 1.1.1.100). Catalysed by 3-oxoacyl-[acyl-carrier protein] reductase: BC1001_0554, BC1001_0858, BC1001_1012, BC1001_1042, BC1001_1232, BC1001_1425, BC1001_1570, BC1001_2547, BC1001_2680, BC1001_3439, BC1001_4361, BC1001_4379.
(3R)-3-Hydroxyoctadecanoyl-[acyl-carrier protein] => (2E)-Octadecenoyl-[acp]. (3R)-3-Hydroxyoctadecanoyl-[acyl-carrier protein] <=> (2E)-Octadecenoyl-[acp] + H2O (R07764, EC 2.3.1.-, 4.2.1.-). Catalysed by 3-hydroxyacyl-[acyl-carrier-protein] dehydratase: BC1001_2153, BC1001_3442.
Links Stearoyl-CoA and Oleoyl-CoA. Stearoyl-CoA + 2 Ferrocytochrome b5 + Oxygen + 2 H+ <=> Oleoyl-CoA + 2 Ferricytochrome b5 + 2 H2O (R02222, EC 1.14.19.1). Catalysed by stearoyl-CoA desaturase (Delta-9 desaturase): BC1001_2800.

The pathway described above: Fatty acid metabolism - Burkholderia sp. CCGE1001
KEGG pathway bug01212
Class: Pathway map

[Modules complete in this genome]
beta-Oxidation, acyl-CoA synthesis (M00086)
Fatty acid biosynthesis, initiation (M00082)
Fatty acid biosynthesis, elongation (M00083)
beta-Oxidation (M00087)

[Related pathways]
Citrate cycle (TCA cycle)
